# Oxidative phosphorylation - Streptomyces sp. CCM_MD2014
KEGG pathway strd00190
Organism: Streptomyces sp. CCM_MD2014 (Prokaryotes > Bacteria > Actinomycetota > Streptomyces)
Projected from a reference pathway through KEGG orthologs, so not all of it need apply to this organism.
Class: Metabolism > Energy metabolism

[Reactions]
* Succinate + Quinone => Fumarate + Hydroquinone. Quinone + Succinate <=> Hydroquinone + Fumarate (R02164, EC 1.3.5.1). Catalysed by succinate dehydrogenase flavoprotein subunit: NI25_14670, sdhA (NI25_13630), sdhA (NI25_03205); succinate dehydrogenase iron-sulfur subunit: NI25_14675, NI25_13635, NI25_03200; succinate dehydrogenase cytochrome b subunit: NI25_14660, NI25_03210; succinate dehydrogenase membrane anchor subunit: NI25_14665.
* Ubiquinone + NADH + H+ => Ubiquinol + NAD+. Ubiquinone + NADH + H+ + 4 H+ <=> Ubiquinol + NAD+ + 4 H+ (R11945, EC 7.1.1.2). Catalysed by NADH-quinone oxidoreductase subunit A: NI25_15970, NI25_16265, NI25_07105; NADH-quinone oxidoreductase subunit B: NI25_15965, NI25_16260; NADH-quinone oxidoreductase subunit C: NI25_16255; NADH-quinone oxidoreductase subunit D: NI25_17090, NI25_16250; NADH-quinone oxidoreductase subunit E: NI25_16245; NADH-quinone oxidoreductase subunit F: NI25_05600, NI25_16240; NADH-quinone oxidoreductase subunit G: NI25_16235; NADH-quinone oxidoreductase subunit H: NI25_15955, NI25_07095, NI25_16230; NADH-quinone oxidoreductase subunit I: NI25_15950, NI25_16225; NADH-quinone oxidoreductase subunit J: NI25_15945, NI25_16220, NI25_07090; NADH-quinone oxidoreductase subunit K: NI25_15940, NI25_16215; NADH-quinone oxidoreductase subunit L: NI25_15935, NI25_16210, NI25_07080; NADH-quinone oxidoreductase subunit M: NI25_15930, NI25_07075, NI25_16205; NADH-quinone oxidoreductase subunit N: NI25_15925, NI25_07070, NI25_16200; NAD(P)H-quinone oxidoreductase subunit 4L: NI25_07085.

[Other genes on the map]
* NI25_34920: NADH dehydrogenase [K03885; EC 1.6.5.9]
* NI25_23330: NADH dehydrogenase [K03885; EC 1.6.5.9]
* NI25_05915: dehydrogenase [K03885; EC 1.6.5.9]
* NI25_20955: NADH dehydrogenase [K03885; EC 1.6.5.9]
* NI25_07745: pyridine nucleotide-disulfide oxidoreductase [K03885; EC 1.6.5.9]
* NI25_18280: oxidoreductase [K03885; EC 1.6.5.9]
* NI25_28430: ubiquinol-cytochrome C reductase [K03890; EC 7.1.1.8]
* NI25_28435: ubiquinol-cytochrome c reductase cytochrome b subunit [K03891; EC 7.1.1.8]
* NI25_34520: ubiquinol-cytochrome c reductase cytochrome b subunit [K03891; EC 7.1.1.8]
* NI25_28425: cystathionine beta-lyase [K03889; EC 7.1.1.8]
* NI25_29525: protoheme IX farnesyltransferase [K02257; EC 2.5.1.141]
* NI25_28405: cytochrome C oxidase subunit IV [K27109; EC 7.1.1.9]
* NI25_28420: cytochrome B561 [K02276; EC 7.1.1.9]
* NI25_28400: cytochrome C oxidase subunit I [K02274; EC 7.1.1.9]
* NI25_36385: cytochrome C oxidase subunit I [K02274; EC 7.1.1.9]
* NI25_02370: cytochrome C oxidase subunit I [K02274; EC 7.1.1.9]
* NI25_34510: cytochrome C oxidase subunit I [K02274; EC 7.1.1.9]
* NI25_28395: cytochrome C oxidase subunit II [K02275; EC 7.1.1.9]
* NI25_29545: cytochrome B561 [K02259; EC 1.17.99.9]
* NI25_19485: cytochrome BD ubiquinol oxidase subunit I [K00425; EC 7.1.1.7]
* NI25_19490: cytochrome C oxidase assembly protein [K00426; EC 7.1.1.7]
* NI25_12380: ATP synthase F0F1 subunit alpha [K02111; EC 7.1.2.2, 7.2.2.1]
* NI25_12370: ATP F0F1 synthase subunit beta [K02112; EC 7.1.2.2, 7.2.2.1]
* NI25_12375: ATP synthase F0F1 subunit gamma [K02115]
* NI25_12385: ATP synthase F0F1 subunit delta [K02113]
* NI25_12365: ATP synthase subunit epsilon [K02114]
* NI25_12400: ATP synthase F0F1 subunit A [K02108]
* NI25_12390: ATP synthase F0F1 subunit B [K02109]
* NI25_12395: ATP synthase subunit C [K02110]
* NI25_17180: inorganic pyrophosphatase [K01507; EC 3.6.1.1]
* NI25_21105: polyphosphate kinase [K00937; EC 2.7.4.1]

[Modules complete in this genome]
* NADH:quinone oxidoreductase, prokaryotes (M00144)
* Succinate dehydrogenase, prokaryotes (M00149)
* Cytochrome bc1 complex respiratory unit (M00151)
* Cytochrome c oxidase, prokaryotes (M00155)
* F-type ATPase, prokaryotes and chloroplasts (M00157)
